# Cardiolipin Biosynthesis CL(14:0/a-15:0/a-21:0/i-24:0) (SMP0221730)

Organism: Homo sapiens
Category: Metabolite Pathway / Metabolic

## Reactions among these elements
1. Dihydroxyacetone phosphate + NADH => Glycerol 3-phosphate + NAD; catalyst: Glycerol-3-phosphate dehydrogenase [NAD(+)], cytoplasmic (GPD1)
2. CDP-DG(14:0/18:1(9Z)) + Glycerol 3-phosphate => PGP(14:0/18:1(9Z)) + Cytidine monophosphate; catalyst: CDP-diacylglycerol--glycerol-3-phosphate 3-phosphatidyltransferase, mitochondrial
3. Tetradecanoyl-CoA  + Glycerol 3-phosphate => Coenzyme A + LysoPA(14:0/0:0); catalyst: Glycerol-3-phosphate acyltransferase (GPAM), glycerol-3-phosphate acyltransferase
4. LysoPA(14:0/0:0) + Oleoyl-CoA => Coenzyme A + PA(14:0/18:1(9Z)); catalyst: 1-Acyl-sn-glycerol-3-phosphate acyltransferase epsilon

## Proteins
Glycerol-3-phosphate dehydrogenase [NAD(+)], cytoplasmic (GPD1, P21695); 1-Acyl-sn-glycerol-3-phosphate acyltransferase epsilon (AGPAT5, Q9NUQ2); Phosphatidate cytidylyltransferase 2 (CDS2, O95674); CDP-diacylglycerol--glycerol-3-phosphate 3-phosphatidyltransferase, mitochondrial (PGS1, Q32NB8); Phosphatidylglycerophosphatase and protein-tyrosine phosphatase 1 (PTPMT1, Q8WUK0); Cardiolipin synthase (CRLS1, Q9UJA2); Glycerol-3-phosphate acyltransferase

## Genes in the diagram
GPAM

## Metabolites
CDP-DG(14:0/18:1(9Z)); Coenzyme A; Cytidine monophosphate; Cytidine triphosphate; Dihydroxyacetone phosphate; Glycerol 3-phosphate; Hydrogen Ion; LysoPA(14:0/0:0); NAD; NADH; Oleoyl-CoA; PA(14:0/18:1(9Z)); PG(16:0/16:0); PGP(14:0/18:1(9Z)); Phosphate; Pyrophosphate; Tetradecanoyl-CoA ; Water

## Summary
Cardiolipin (CL) is an important component of the inner mitochondrial membrane where it constitutes about 20% of the total lipid composition. It is essential for the optimal function of numerous enzymes that are involved in mitochondrial energy metabolism (Wikipedia). Cardiolipin biosynthesis occurs mainly in the mitochondria, but there also exists an alternative synthesis route for CDP-diacylglycerol that takes place in the endoplasmic reticulum. This second route may supplement this pathway. All membrane-localized enzymes are coloured dark green in the image. First, dihydroxyacetone phosphate (or glycerone phosphate) from glycolysis is used by the cytosolic enzyme glycerol-3-phosphate dehydrogenase [NAD(+)] to synthesize sn-glycerol 3-phosphate. Second, the mitochondrial outer membrane enzyme glycerol-3-phosphate acyltransferase esterifies an acyl-group to the sn-1 position of sn-glycerol 3-phosphate to form 1-acyl-sn-glycerol 3-phosphate (lysophosphatidic acid or LPA). Third, the enzyme 1-acyl-sn-glycerol-3-phosphate acyltransferase converts LPA into phosphatidic acid (PA or 1,2-diacyl-sn-glycerol 3-phosphate) by esterifying an acyl-group to the sn-2 position of the glycerol backbone. PA is then transferred to the inner mitochondrial membrane to continue cardiolipin synthesis. Fourth, magnesium-dependent phosphatidate cytidylyltransferase catalyzes the conversion of PA into CDP-diacylglycerol. Fifth, CDP-diacylglycerol--glycerol-3-phosphate 3-phosphatidyltransferase synthesizes phosphatidylglycerophosphate (PGP). Sixth, phosphatidylglycerophosphatase and protein-tyrosine phosphatase dephosphorylates PGP to form phosphatidylglycerol (PG). Last, cardiolipin synthase catalyzes the synthesis of cardiolipin by transferring a phosphatidyl group from a second CDP-diacylglycerol to PG. It requires a divalent metal cation cofactor.

## References
PMID 16678169, PMID 21173190, PMID 22409430, PMID 18238778, PMID 24549054, PMID 7772607, PMID 14702039, PMID 17974005